One subsystem of filtered-Reactions.tbl (DriesClose/Validation-PaRMMoSaHN), a genome-scale metabolic model of an organism or community that the file does not name: 10 reactions and 6 genes.

1. 10-Formyltetrahydrofolate:L-glutamate ligase (ADP-forming), EC 6.3.2.12
   ATP + L-Glutamate + 10-Formyltetrahydrofolate => Phosphate + H+ + ADP + 10-Formyl-THF-L-glutamate  (cytosol)
   Genes: BCPNCO_12275

2. 2-amino-4-hydroxy-6-hydroxymethyl-7,8-dihydropteridine:4-aminobenzoate 2-amino-4-hydroxydihydropteridine-6-methenyltransferase, EC 2.5.1.15
   ABEE + 6-hydroxymethyl dihydropterin => H2O + Dihydropteroate  (cytosol)
   Genes: BCPNCO_14960

3. 7,8-dihydropteroate:L-glutamate ligase (ADP-forming), EC 6.3.2.12
   ATP + L-Glutamate + Dihydropteroate => Phosphate + H+ + ADP + Dihydrofolate  (cytosol)
   Genes: BCPNCO_12275

4. 5,6,7,8-Tetrahydrofolate:NAD+ oxidoreductase, EC 1.5.1.3, 1.5.1.4
   NAD + Tetrahydrofolate <=> H+ + NADH + Dihydrofolate  (cytosol)
   Genes: BCPNCO_02905 or BCPNCO_03100 or BCPNCO_07075 or BCPNCO_17505

5. 5,6,7,8-Tetrahydrofolate:NADP+ oxidoreductase, EC 1.5.1.3, 1.5.1.4
   NADP + Tetrahydrofolate <=> H+ + NADPH + Dihydrofolate  (cytosol)
   Genes: BCPNCO_02905 or BCPNCO_03100 or BCPNCO_07075 or BCPNCO_17505

6. Dihydrofolate:NAD+ oxidoreductase, EC 1.5.1.3, 1.5.1.4
   NAD + Dihydrofolate <=> H+ + NADH + Folate  (cytosol)
   Genes: BCPNCO_02905 or BCPNCO_03100 or BCPNCO_07075 or BCPNCO_17505

7. Dihydrofolate:NADP+ oxidoreductase, EC 1.5.1.3, 1.5.1.4
   H+ + NADPH + Folate => NADP + Dihydrofolate  (cytosol)
   Genes: BCPNCO_02905 or BCPNCO_03100 or BCPNCO_07075 or BCPNCO_17505

8. 5,6,7,8-tetrahydrofolate:NADP+ oxidoreductase, EC 1.5.1.3, 1.5.1.4
   2 H+ + 2 NADPH + Folate => 2 NADP + Tetrahydrofolate  (cytosol)
   Genes: BCPNCO_02905 or BCPNCO_03100 or BCPNCO_07075 or BCPNCO_17505

9. 5,6,7,8-Tetrahydrofolate:NAD+ oxidoreductase, EC 1.5.1.3, 1.5.1.4
   2 H+ + 2 NADH + Folate => 2 NAD + Tetrahydrofolate  (cytosol)
   Genes: BCPNCO_02905 or BCPNCO_03100 or BCPNCO_07075 or BCPNCO_17505

10. 2-amino-4-hydroxy-6-hydroxymethyl-7,8-dihydropteridine-diphosphate:4-aminobenzoate 2-amino-4-hydroxydihydropteridine-6-methenyltransferase, EC 2.5.1.15
   ABEE + 2-Amino-4-hydroxy-6-hydroxymethyl-7-8-dihydropteridinediphosphate => PPi + H+ + Dihydropteroate  (cytosol)
   Genes: BCPNCO_14960

Genes: BCPNCO_02905, BCPNCO_03100, BCPNCO_07075, BCPNCO_17505, BCPNCO_12275, BCPNCO_14960

Subsystem: tetrahydrofolate biosynthesis